Path2Models BMID000000140816: Phenylpropanoid biosynthesis
Organism: Bifidobacterium longum subsp. longum (strain ATCC 15707 / DSM 20219 / JCM 1217 / NCTC 11818 / E194b)
1 reaction and 3 genes.
The model assigns no subsystems; reactions are grouped by the KEGG pathway of their KEGG reaction, so a group may be only a fragment of its pathway. Arrows are two-way because the pipeline did not curate directions.

reaction | equation | compartment | EC | gene rule | PMID
MNXR942_i: beta-D-Glucosyl-2-coumarinate glucohydrolase | H2O + cis-beta-D-glucosyl-2-hydroxycinnamate <=> cis-2-coumarate + D-glucopyranose | intracellular | 3.2.1.21 | BLLJ_RS07720 or BLLJ_RS07745 or BLLJ_RS09895 | -